A KEGG organism pathway
Organism: Halorhabdus sp. SVX81 (Prokaryotes > Archaea > Methanobacteriota > Halorhabdus)
Genes are placed on KEGG's reference pathway by orthology. The organism may not use every step.

[Reactions]
D-Ribose 5-phosphate + D-Glyceraldehyde 3-phosphate + L-Glutamine => Pyridoxal phosphate. D-Ribose 5-phosphate + D-Glyceraldehyde 3-phosphate + L-Glutamine <=> Pyridoxal phosphate + L-Glutamate + 3 H2O + Orthophosphate (R10089, EC 4.3.3.6). Catalysed by pyridoxal 5'-phosphate synthase pdxS subunit: pdxS (SVXHr_1403); pyridoxal 5'-phosphate synthase pdxT subunit: pdxT (SVXHr_0221).
O-Phospho-4-hydroxy-L-threonine => 4-Hydroxy-L-threonine. O-Phospho-4-hydroxy-L-threonine + H2O <=> 4-Hydroxy-L-threonine + Orthophosphate (R05086, EC 4.2.3.1). Catalysed by threonine synthase: thrC (SVXHr_0133), thrC2 (SVXHr_0366), thrC3 (SVXHr_1782).
Pyridoxine <=> Pyridoxal. Pyridoxine + NADP+ <=> Pyridoxal + NADPH + H+ (R01708, EC 1.1.1.65). Catalysed by pyridoxine 4-dehydrogenase: ara1 (SVXHr_0104).

This pathway is Vitamin B6 metabolism - Halorhabdus sp. SVX81.
KEGG pathway hasv00750
Class: Metabolism > Metabolism of cofactors and vitamins

[Modules complete in this genome]
Pyridoxal phosphate biosynthesis, R5P + glyceraldehyde-3P + glutamine => pyridoxal-P (M00916)
